One subsystem of . (ModelSEED/MicrobiomeNotebooks), a genome-scale metabolic model of an organism or community that the file does not name: 13 reactions and 10 genes.
The model file names no subsystems; reactions are grouped by the subsystem or pathway that their identifiers have in BiGG, VMH, KEGG or MetaCyc, so a group may be only a fragment of its pathway.

1. ATP:pantothenate 4'-phosphotransferase, EC 2.7.1.33
   ATP + PAN => ADP + H+ + 4-phosphopantothenate  (cytosol)
   Genes: HPMDBE_00930 or HPMDBE_12940

2. (R)-4'-Phosphopantothenate:L-cysteine ligase, EC 6.3.2.5
   CTP + L-Cysteine + 4-phosphopantothenate => PPi + CMP + 2 H+ + (R)-4'-Phosphopantothenoyl-L-cysteine  (cytosol)
   Genes: HPMDBE_04440

3. N-[(R)-4'-Phosphopantothenoyl]-L-cysteine carboxy-lyase, EC 4.1.1.36
   H+ + (R)-4'-Phosphopantothenoyl-L-cysteine => CO2 + Phosphopantetheine  (cytosol)
   Genes: HPMDBE_04440

4. ATP:pantetheine-4'-phosphate adenylyltransferase, EC 2.7.7.3
   ATP + Phosphopantetheine => PPi + Dephospho-CoA  (cytosol)
   Genes: HPMDBE_19080

5. ATP:dephospho-CoA 3'-phosphotransferase, EC 2.7.1.24
   ATP + Dephospho-CoA => ADP + CoA + H+  (cytosol)
   Genes: HPMDBE_10855

6. (R)-4'-Phosphopantothenate:L-cysteine ligase, EC 6.3.2.5, 6.3.2.51
   ATP + L-Cysteine + 4-phosphopantothenate => PPi + AMP + 2 H+ + (R)-4'-Phosphopantothenoyl-L-cysteine  (cytosol)
   Genes: HPMDBE_04440

7. ATP:pantothenate 4'-phosphotransferase, EC 2.7.1.33
   ATP + N-Pantothenoylcysteine => ADP + H+ + (R)-4'-Phosphopantothenoyl-L-cysteine  (cytosol)
   Genes: HPMDBE_00930

8. (R)-Pantoate:NADP+ 2-oxidoreductase, EC 1.1.1.169
   NADP + Pantoate <=> NADPH + H+ + 2-Dehydropantoate  (cytosol)
   Genes: HPMDBE_12090 or HPMDBE_03015

9. 5,10-Methylenetetrahydrofolate:3-methyl-2-oxobutanoate hydroxymethyltransferase, EC 2.1.2.11
   H2O + 3-Methyl-2-oxobutanoate + 5-10-Methylenetetrahydrofolate <=> Tetrahydrofolate + 2-Dehydropantoate  (cytosol)
   Genes: HPMDBE_05025

10. ATP:pantothenate 4'-phosphotransferase, EC 2.7.1.33, 2.7.1.34
   ATP + Pantetheine => ADP + H+ + Phosphopantetheine  (cytosol)
   Genes: HPMDBE_00930 or HPMDBE_12940

11. 2,3-Dihydroxy-3-methylbutanoate:NADP+ oxidoreductase (isomerizing), EC 1.1.1.86
   NADPH + H+ + ALCTT <=> NADP + 2,3-Dihydroxy-isovalerate  (cytosol)
   Genes: HPMDBE_12090

12. 2,3-Dihydroxy-3-methylbutanoate hydro-lyase, EC 4.2.1.9
   2,3-Dihydroxy-isovalerate => H2O + 3-Methyl-2-oxobutanoate  (cytosol)
   Genes: HPMDBE_00890 or HPMDBE_12110

13. CoA:apo-[acyl-carrier-protein] pantetheinephosphotransferase, EC 2.7.8.-, 2.7.8.7
   CoA + apo-ACP => Adenosine 3-5-bisphosphate + ACP  (cytosol)

Genes: HPMDBE_04440, HPMDBE_00890, HPMDBE_12110, HPMDBE_10855, HPMDBE_19080, HPMDBE_00930, HPMDBE_12940, HPMDBE_12090, HPMDBE_03015, HPMDBE_05025

Subsystem: Pantothenate and CoA biosynthesis